Lactobacillus acidophilus strain L-55 (Tjmoutinho/Lactobacillus): Atrazine degradation
Organism: Lactobacillus acidophilus
4 reactions and 2 genes.
The model file names no subsystems; reactions are grouped by the subsystem or pathway that their identifiers have in BiGG, VMH, KEGG or MetaCyc, so a group may be only a fragment of its pathway.

- H2O + H+ + Cyromazine ⇌ NH3 + N-Cyclopropylammeline in the cytosol. rxn04779 (EC 3.5.4.-), encoded by 1579__SBML_DOT8SBML_DOT__peg_._1194.
- H2O + H+ + N-Cyclopropylammeline ⇌ NH3 + N-Cyclopropylammelide in the cytosol. rxn04780 (EC 3.5.4.-), encoded by 1579__SBML_DOT8SBML_DOT__peg_._1194.
- H2O + H+ + N-Cyclopropylammelide ⇌ Cyanuric acid + Cyclopropylamine in the cytosol. rxn04781 (EC 3.5.4.-), encoded by 1579__SBML_DOT8SBML_DOT__peg_._1194.
- H2O + Biuret ⇌ NH3 + Allophanate in the cytosol. biuret amidohydrolase (EC 3.5.1.84), encoded by 1579__SBML_DOT8SBML_DOT__peg_._370.